Glycine, serine and threonine metabolism in an organism or community that the file does not name
Subsystem of ST32111_grampos_2022gapclosed (jeremymchacon/comets_protocols), a genome-scale metabolic model of an organism or community that the file does not name. It holds 4 reactions and 7 genes.
The model file names no subsystems; reactions are grouped by the subsystem or pathway that their identifiers have in BiGG, VMH, KEGG or MetaCyc, so a group may be only a fragment of its pathway.

reaction | equation | compartment | EC | gene rule | PMID
BETALDHx: Betaine-aldehyde dehydrogenase | Betaine aldehyde + H2O + NAD+ -> Glycine betaine + 2 H+ + NADH | cytosol | 1.2.1.8 | G_ST2785556911 or ST2785558590 or ST2785558834 | -
CYS: L-cysteine | Hydrogen sulfide + L-Serine -> L-Cysteine + H2O | cytosol | 4.2.1.22 | ST2785559508 | -
GCCa: Glycine-cleavage complex | Glycine + H+ + Lipoylprotein -> CO2 + S Aminomethyldihydrolipoylprotein | cytosol | 1.4.4.2 | G_ST2785557848 or ST2785558696 | -
OBDHc: 2-Oxobutanoate dehydrogenase, cytosolic | 2-Oxobutanoate + CoA + NAD+ -> CO2 + NADH + Propanoyl-CoA | cytosol | - | ST2785556346 | -